Reactions with no subsystem in Nocardioides sp. T5
Subsystem of Nocardioides sp. T5 (Dengtongchu/Genome-metabolic-model), a genome-scale metabolic model of Nocardioides sp. T5. It holds 319 reactions and 11 genes.

- NADH + Phenylacetaldehyde <=> NAD+ + Phenylethyl alcohol in the cytosol. Aryl alcohol dehydrogenase, encoded by XPB93327_1.
- 3'-Phosphoadenylylselenate + Reduced thioredoxin => 2 H+ + Adenosine 3',5'-bisphosphate + Selenite + Oxidized thioredoxin in the cytosol. Phosphoadenylyl selenate reductase  thioredoxin, encoded by XPB92734_1 or XPB94511_1.
- 5-amino-1-(5-phospho-D-ribosyl)imidazole + ATP + CO2 + H2O => 5-Carboxyamino-1-(5-phospho-D-ribosyl)imidazole + ADP + 2 H+ + Phosphate in the cytosol. Phosphoribosylaminoimidazole carboxylase, no gene assigned.
- 5-Carboxyamino-1-(5-phospho-D-ribosyl)imidazole => 5-amino-1-(5-phospho-D-ribosyl)imidazole-4-carboxylate in the cytosol. Phosphoribosylaminoimidazole carboxymutase, encoded by XPB95536_1.
- L-Arginine + H2O => L-Citrulline + H+ + Ammonia in the cytosol. Arginine deiminase, encoded by XPB92967_1.
- L-Asparagine + H2O => L-Aspartate + H+ + Ammonia in the cytosol. L-asparaginase, encoded by XPB93981_1.
- L-Aspartate + H2O + O2 => Hydrogen peroxide + H+ + Ammonia + Oxaloacetate in the cytosol. L-aspartate oxidase (deaminating; oxaloacetate), encoded by XPB94972_1.
- 0.000223 10-Formyltetrahydrofolate + 0.513689 L-Alanine + 0.000223 S-Adenosyl-L-methionine + 0.295792 L-Arginine + 0.241055 L-Asparagine + 0.241055 L-Aspartate + 54.1248 ATP + 0.005205 Calcium + 0.005205 Chloride + 0.000576 CoA + 0.0001 Co2+ + 0.133508 CTP + 0.000709 Copper + 0.09158 L-Cysteine + 0.026166 DATP + 0.027017 DCTP + 0.027017 DGTP + 0.026166 DTTP + 0.000223 FAD + 0.006715 Fe2+ + 0.007808 Iron (Fe3+) + 0.26316 L-Glutamine + 0.26316 L-Glutamate + 0.612638 Glycine + 0.215096 GTP + 48.6015 H2O + 0.094738 L-Histidine + 0.290529 L-Isoleucine + 0.195193 Potassium + 0.450531 L-Leucine + 0.343161 L-Lysine + 0.153686 L-Methionine + 0.008675 Magnesium + 0.000223 5,10-Methylenetetrahydrofolate + 0.000691 Manganese + 0.0001 Menaquinol 8 + 0.001831 NAD+ + 0.000447 NADP+ + 0.185265 L-Phenylalanine + 0.221055 L-Proline + 0.000223 Pyridoxal 5'-phosphate + 0.000223 Riboflavin C17H20N4O6 + 0.215792 L-Serine + 0.004338 Sulfate + 0.000223 5,6,7,8-Tetrahydrofolate + 0.000223 Thiamine diphosphate + 0.253687 L-Threonine + 0.056843 L-Tryptophan + 0.137896 L-Tyrosine + 0.1 Undecaprenyl-diphospho-N-acetylmuramoyl-(N-acetylglucosamine)-L-ala-D-glu-meso-2,6-diaminopimeloyl-D-ala-D-ala + 0.144104 UTP + 0.423162 L-Valine + 0.000341 Zinc => 53.95 ADP + 53.95 H+ + 53.9457 Phosphate + 0.773903 Diphosphate in the cytosol. Biomass reaction, no gene assigned.
- 2 5 Diamino 6 hydroxy 4 5 phosphoribosylamino pyrimidine + H2O => 5-Amino-6-(5'-phosphoribosylamino)uracil + Ammonia in the cytosol. Diaminohydroxyphosphoribosylaminopyrimidine deaminase, no gene assigned.
- Fumarate + H+ + NADH => NAD+ + Succinate in the cytosol. Fumarate reductase NADH, encoded by XPB96250_1.
- H+ + Bicarbonate <=> Carbonic acid in the cytosol. Carboxylic acid dissociation, spontaneous (no gene). MetaNetX MNXR138494.
- 2-Hydroxyphenylacetate + H+ + NADH + O2 => H2O + Homogentisate + NAD+ in the cytosol. 2--hydroxyphenylacetate hydroxylase, no gene assigned.
- O2 + L-Phenylalanine => CO2 + H2O + 2 Phenylacetamide in the cytosol. L-phenylalanine oxidoreductase (decarboxylating), no gene assigned.
- H2O + 2 Phenylacetamide => H+ + Ammonia + Phenylacetic acid in the cytosol. Amidase, encoded by XPB93168_1.
- GTP + Thymidine => DTMP + GDP + H+ in the cytosol. Thymidine kinase GTPThymidine, encoded by XPB96560_1.
- H2O + Urea => CO2 + 2 Ammonia in the cytosol. Urease, encoded by XPB93976_1.
- 1,5-Diaminopentane <=> in the extracellular space. 1,5-Diaminopentane exchange, no gene assigned.
- 2,5-diketo-D-gluconate <=> in the extracellular space. 2 5 diketo D gluconate exchange, no gene assigned.
- 2-Aminoethylphosphonate <=> in the extracellular space. EX_2ameph_e, no gene assigned.
- 2-Dehydro-D-gluconate <=> in the extracellular space. EX 2dhglcn LPAREN e RPAREN, no gene assigned.
- N 2 methyl 3 5 dinitrophenyl 4 methyl 3 5 dinitroaniline <=> in the extracellular space. N  2 methyl 3 5 dinitrophenyl  4 methyl 3 5 dinitroaniline exchange, no gene assigned.
- 2-Phosphoglycolate <=> in the extracellular space. 2 Phosphoglycolate exchange, no gene assigned.
- 3,4-Dihydroxy-L-phenylalanine <=> in the extracellular space. 3,4-Dihydroxy-L-phenylalanine exchange, no gene assigned.
- N N bis 3 5 dinitrotolyl amine <=> in the extracellular space. N N bis 3 5 dinitrotolyl  amine exchange, no gene assigned.
- 3 Hydroxy 4 acetylthiobutanoic acid <=> in the extracellular space. 3 Hydroxy 4 acetylthiobutanoic acid exchange, no gene assigned.
- 3-Methylbutanoic acid <=> in the extracellular space. 3-Methylbutanoic acid exchange, no gene assigned.
- 4-Aminobutanoate <=> in the extracellular space. 4-Aminobutanoate exchange, no gene assigned.
- 4-aminobenzoyl-glutamate <=> in the extracellular space. 4-aminobenzoyl-glutamate exchange, no gene assigned.
- 4-Amino-5-hydroxymethyl-2-methylpyrimidine <=> in the extracellular space. 4-Amino-5-hydroxymethyl-2-methylpyrimidin e exchange, no gene assigned.
- 4 Hydroxyphenylacetic acid C8H8O3 <=> in the extracellular space. 4 hydroxy phenylacetic acid exhcnage, no gene assigned.
- 4 Hydroxypentanoate <=> in the extracellular space. 4 Hydroxypentanoate exchange, no gene assigned.
- 4 Oxopentanoate <=> in the extracellular space. 4 Oxopentanoate exchange, no gene assigned.
- 5-Aminopentanoate <=> in the extracellular space. 5 Aminopentanoate exchange, no gene assigned.
- 5-Dehydro-D-gluconate <=> in the extracellular space. 5-Dehydro-D-gluconate exchange, no gene assigned.
- 5-Methylcytosine <=> in the extracellular space. 5 Methylcytosine exchange, no gene assigned.
- 6 acetylthiohexanoic acid <=> in the extracellular space. 6 acetylthiohexanoic acid exchange, no gene assigned.
- L-alanine-D-glutamate-meso-2,6-diaminoheptanedioate <=> in the extracellular space. L-alanine-D-glutamate-meso-2,6-diaminoheptanedioate exchange, no gene assigned.
- L-alanine-L-glutamate <=> in the extracellular space. L-alanine-L-glutamate exchange, no gene assigned.
- L-Cysteate <=> in the extracellular space. L-Cysteate exchange, no gene assigned.
- 3 hydroxy cis myristol 7 en <=> in the extracellular space. R  3 hydroxy cis myristol 7 en exchange, no gene assigned.
- 3 Hydroxydodecanoic 6 en acid <=> in the extracellular space. R  3 Hydroxydodecanoic 6 en acid exchange, no gene assigned.
- 3 Hydroxyhexadecanoic acid <=> in the extracellular space. R  3 Hydroxyhexadecanoic acid exchange, no gene assigned.
- 3 hydroxyheptanoic acid <=> in the extracellular space. R  3 hydroxyheptanoic acid exchange, no gene assigned.
- 3 Hydroxy 10 phenyldecanoic acid <=> in the extracellular space. R  3 Hydroxy 10 phenyldecanoic acid exchange, no gene assigned.
- 3 Hydroxy 7 phenylheptanoic acid <=> in the extracellular space. R  3 Hydroxy 7 phenylheptanoic acid exchange, no gene assigned.
- 3 Hydroxy 6 phenylhexanoic acid <=> in the extracellular space. R  3 Hydroxy 6 phenylhexanoic acid exchange, no gene assigned.
- 3 Hydroxy 9 phenylnonanoic acid <=> in the extracellular space. R  3 Hydroxy 9 phenylnonanoic acid exchange, no gene assigned.
- 3 Hydroxy 8 phenyloctanoic acid <=> in the extracellular space. R  3 Hydroxy 8 phenyloctanoic acid exchange, no gene assigned.
- 3 Hydroxy 5 phenylpentanoic acic <=> in the extracellular space. R  3 Hydroxy 5 phenylpentanoic acic exchange, no gene assigned.
- 3 Hydroxypentanoic acid <=> in the extracellular space. R  3 Hydroxypentanoic acid exchange, no gene assigned.
- 4-aminobenzoate-glutamate <=> in the extracellular space. EX_abg4_e, no gene assigned.
- L Arabinitol <=> in the extracellular space. L Arabinitol exchange, no gene assigned.
- Acetate <=> in the extracellular space. Acetate exchange, no gene assigned.
- Acetoacetate <=> in the extracellular space. Acetoacetate exchange, no gene assigned.
- N-Acetyl-D-glucosamine <=> in the extracellular space. N-Acetyl-D-glucosamine exchange, no gene assigned.
- N-Acetyl-L-glutamate <=> in the extracellular space. Exchange of N-Acetyl-L-Glutamate, no gene assigned.
- N-Acetyl-D-mannosamine <=> in the extracellular space. N-Acetyl-D-mannosamine exchange, no gene assigned.
- Cis-Aconitate <=> in the extracellular space. Cisaconitate exchange, no gene assigned.
- O-Acetyl-L-serine <=> in the extracellular space. O-Acetyl-L-serine exchange, no gene assigned.
- R Acetoin <=> in the extracellular space. EX actn R LPAREN e RPAREN, no gene assigned.
- Acetyl-cystine-bimane <=> in the extracellular space. EX acysbmn LPAREN e RPAREN, no gene assigned.
- Acetamide <=> in the extracellular space. EX ad LPAREN e RPAREN, no gene assigned.
- Adenine <=> in the extracellular space. Adenine exchange, no gene assigned.
- Adenosine <=> in the extracellular space. Adenosine exchange, no gene assigned.
- Ala L asp L <=> in the extracellular space. Ala L asp L exchange, no gene assigned.
- Ala L glu L <=> in the extracellular space. Ala L glu L exchange, no gene assigned.
- Ala-L-Thr-L <=> in the extracellular space. EX_ala_L_thr__L_e, no gene assigned.
- L-Alanine <=> in the extracellular space. L-Alanine exchange, no gene assigned.
- Ala-Gln <=> in the extracellular space. Ala-gln exchange, no gene assigned.
- Ala-His <=> in the extracellular space. Ala-His exchange, no gene assigned.
- Ala-Leu <=> in the extracellular space. Ala-leu exchange, no gene assigned.
- L-alanylglycine <=> in the extracellular space. L-alanylglycine exchange, no gene assigned.
- L alaninylhistidine <=> in the extracellular space. L alaninylhistidine exchange, no gene assigned.
- L alaninylleucine <=> in the extracellular space. L alaninylleucine exchange, no gene assigned.
- L alaninylthreonine <=> in the extracellular space. L alaninylthreonine exchange, no gene assigned.
- L alaninyltryptophan <=> in the extracellular space. L alaninyltryptophan exchange, no gene assigned.
- D-Allose <=> in the extracellular space. D-Allose exchange, no gene assigned.
- AMP <=> in the extracellular space. AMP exchange, no gene assigned.
- N-Acetyl-D-glucosamine(anhydrous)N-Acetylmuramic acid <=> in the extracellular space. N-Acetyl-D-glucosamine(anhydrous)N-Acetylmuramic acid exchange, no gene assigned.
- L-Arabinose <=> in the extracellular space. L-Arabinose exchange, no gene assigned.
- L-Arginine <=> in the extracellular space. L-Arginine exchange, no gene assigned.
- L-Asparagine <=> in the extracellular space. L-Asparagine exchange, no gene assigned.
- Arsenite <=> in the extracellular space. Arsenite exchange, no gene assigned.
- D-Aspartate <=> in the extracellular space. D-Aspartate exchange, no gene assigned.
- L-Aspartate <=> in the extracellular space. L-Aspartate exchange, no gene assigned.
- Bimane <=> in the extracellular space. EX bmn LPAREN e RPAREN, no gene assigned.
- Biotin <=> in the extracellular space. Biotin exchange, no gene assigned.
- Butyrate (n-C4:0) <=> in the extracellular space. Butyrate (n-C4:0) exchange, no gene assigned.
- Calcium <=> in the extracellular space. Calcium exchange (EC 3.6.3.8), no gene assigned.
- L-Carnosine <=> in the extracellular space. Exchange reaction for carnosine, no gene assigned.
- Catechol <=> in the extracellular space. EX catechol LPAREN e RPAREN, no gene assigned.
- Cellobiose <=> in the extracellular space. Cellobiose exchange, no gene assigned.
- Cys Gly <=> in the extracellular space. Cys-Gly exchange, no gene assigned.
- Choline <=> in the extracellular space. Choline exchange, no gene assigned.
- Choline sulfate <=> in the extracellular space. EX chols LPAREN e RPAREN, no gene assigned.
- Chorismate <=> in the extracellular space. Chorismate exchange, no gene assigned.
- Chsterol c <=> in the extracellular space. Cholesterol exchange, no gene assigned.
- Trans-Cinnamate <=> in the extracellular space. Trans Cinnamate exchange, no gene assigned.
- Citrate <=> in the extracellular space. Citrate exchange, no gene assigned.
- Chloride <=> in the extracellular space. Chloride exchange, no gene assigned.
- CMP <=> in the extracellular space. CMP exchange, no gene assigned.
- CO2 <=> in the extracellular space. CO2 exchange, no gene assigned.
- Co2+ <=> in the extracellular space. Co2+ exchange, no gene assigned.
- Creatine cytosol <=> in the extracellular space. Creatine exchange, no gene assigned.
- L-Carnitine <=> in the extracellular space. L-Carnitine exchange, no gene assigned.
- Creatinine <=> in the extracellular space. Exchange of Creatinine, no gene assigned.
- Cytosine <=> in the extracellular space. Cytosine exchange, no gene assigned.
- Crotonobetaine <=> in the extracellular space. Crotonobetaine exchange, no gene assigned.
- Copper <=> in the extracellular space. Cu2+ exchange, no gene assigned.
- Cu+ <=> in the extracellular space. Cu+ exchange, no gene assigned.
- Hydrogen cyanide <=> in the extracellular space. Hydrogen cyanide exchange, no gene assigned.
- L-Cysteine <=> in the extracellular space. L-Cysteine exchange, no gene assigned.
- Cytidine <=> in the extracellular space. Cytidine exchange, no gene assigned.
- 2,3-dihydroxybenzoate <=> in the extracellular space. EX_d23hb_e, no gene assigned.
- Deoxyadenosine <=> in the extracellular space. Deoxyadenosine exchange, no gene assigned.
- DAMP <=> in the extracellular space. DAMP exchange, no gene assigned.
- Decanoate (n-C10:0) <=> in the extracellular space. Decanoate (n-C10:0) exchange, no gene assigned.
- DCMP <=> in the extracellular space. DCMP exchange, no gene assigned.
- Deoxycytidine <=> in the extracellular space. Deoxycytidine exchange, no gene assigned.
- Dextrin <=> in the extracellular space. Dextrin exchange, no gene assigned.
- DGMP <=> in the extracellular space. DGMP exchange, no gene assigned.
- Deoxyguanosine <=> in the extracellular space. Deoxyguanosine exchange, no gene assigned.
- DIMP C10H12N4O7P <=> in the extracellular space. DIMP exchange, no gene assigned.
- Deoxyinosine <=> in the extracellular space. Deoxyinosine exchange, no gene assigned.
- Dopamine <=> in the extracellular space. Dopamine exchange, no gene assigned.
- Deoxyribose <=> in the extracellular space. Deoxy D Ribose exchange, no gene assigned.
- DTMP <=> in the extracellular space. DTMP exchange, no gene assigned.
- DUMP <=> in the extracellular space. DUMP exchange, no gene assigned.
- Deoxyuridine <=> in the extracellular space. Deoxyuridine exchange, no gene assigned.
- 1-deoxy-D-xylulose <=> in the extracellular space. 1-deoxy-D-xylulose Exchange, no gene assigned.
- Enterochelin <=> in the extracellular space. Enterochelin exchange, no gene assigned.
- Ethanolamine <=> in the extracellular space. Ethanolamine exchange, no gene assigned.
- FAD <=> in the extracellular space. Exchange of Flavin adenine dinucleotide oxidized, no gene assigned.
- Fe2+ <=> in the extracellular space. Fe2+ exchange, no gene assigned.
- Iron (Fe3+) <=> in the extracellular space. Fe3+ exchange, no gene assigned.
- Fe(III)dicitrate <=> in the extracellular space. Fe(III)dicitrate exchange, no gene assigned.
- Ferrypyoverdine P putida KT2440 specific <=> in the extracellular space. Ferrypyoverdine  P putida KT2440 specific  exchange, no gene assigned.
- Fe-enterobactin <=> in the extracellular space. Fe-enterobactin exchange, no gene assigned.
- FMN C17H19N4O9P <=> in the extracellular space. FMN exchange, no gene assigned.
- Folate <=> in the extracellular space. EX fol LPAREN e RPAREN, no gene assigned.
- D-Fructose <=> in the extracellular space. D-Fructose exchange, no gene assigned.
- Fructoselysine <=> in the extracellular space. Fructoselysine exchange, no gene assigned.
- Sn-Glycero-3-phosphocholine <=> in the extracellular space. Sn-Glycero-3-phosphocholine exchange, no gene assigned.
- Sn-Glycero-3-phosphoethanolamine <=> in the extracellular space. Sn-Glycero-3-phosphoethanolamine exchange, no gene assigned.
- Glycerophosphoglycerol <=> in the extracellular space. Glycerophosphoglycerol exchange, no gene assigned.
- D-Galactose <=> in the extracellular space. D-Galactose exchange, no gene assigned.
- D-Galactarate <=> in the extracellular space. D-Galactarate exchange, no gene assigned.
- Galactitol <=> in the extracellular space. Galactitol exchange, no gene assigned.
- D-Galacturonate <=> in the extracellular space. D-Galacturonate exchange, no gene assigned.
- D-Glucose <=> in the extracellular space. D-Glucose exchange, no gene assigned.
- D Gluconate <=> in the extracellular space. D Gluconate exchange, no gene assigned.
- D-Gluconate <=> in the extracellular space. D-Gluconate exchange, no gene assigned.
- D-Glucarate <=> in the extracellular space. D-Glucarate exchange, no gene assigned.
- D-Glucuronate <=> in the extracellular space. D-Glucuronate exchange, no gene assigned.
- L-Glutamine <=> in the extracellular space. L-Glutamine exchange, no gene assigned.
- L-Glutamate <=> in the extracellular space. L-Glutamate exchange, no gene assigned.
- Gly asn L <=> in the extracellular space. Gly asn L exchange, no gene assigned.
- Gly asp L <=> in the extracellular space. Gly asp L exchange, no gene assigned.
- Gly-Cys <=> in the extracellular space. Gly-cys exchange, no gene assigned.
- Glycine <=> in the extracellular space. Glycine exchange, no gene assigned.
- Gly-Gln <=> in the extracellular space. EX_gly_gln_e, no gene assigned.
- Gly glu L <=> in the extracellular space. Gly glu L exchange, no gene assigned.
- Gly-Leu <=> in the extracellular space. EX_gly_leu_e, no gene assigned.
- Gly-Met <=> in the extracellular space. Gly-met exchange, no gene assigned.
- Gly-Phe <=> in the extracellular space. Gly-Phe exchange, no gene assigned.
- Gly pro L C7H12N2O3 <=> in the extracellular space. Gly pro L exchange, no gene assigned.
- Gly-Tyr <=> in the extracellular space. Gly-tyr exchange, no gene assigned.
- Glycine betaine <=> in the extracellular space. Glycine betaine exchange, no gene assigned.
- Glycerol 3-phosphate <=> in the extracellular space. Glycerol 3-phosphate exchange, no gene assigned.
- (R)-Glycerate <=> in the extracellular space. (R)-Glycerate exchange, no gene assigned.
- Glycolate <=> in the extracellular space. Glycolate exchange, no gene assigned.
- L glycinylglutamine <=> in the extracellular space. L glycinylglutamine exchange, no gene assigned.
- L glycinylglutamate <=> in the extracellular space. L glycinylglutamate exchange, no gene assigned.
- Glycylglycine <=> in the extracellular space. Exchange reaction for glycylglycine, no gene assigned.
- Glycine-glycine-glutamine tripeptide <=> in the extracellular space. EX_glyglygln_e, no gene assigned.
- L Glycinylmethionine <=> in the extracellular space. L Glycinylmethionine exchange, no gene assigned.
- Glycylphenylalanine <=> in the extracellular space. Exchange reaction for glycylphenylalaine, no gene assigned.
- L glycinylserine <=> in the extracellular space. L glycinylserine exchange, no gene assigned.
- GMP <=> in the extracellular space. GMP exchange, no gene assigned.
- Guanosine <=> in the extracellular space. Guanosine exchange, no gene assigned.
- Oxidized glutathione <=> in the extracellular space. Oxidized glutathione exchange, no gene assigned.
- Reduced glutathione <=> in the extracellular space. Reduced glutathione exchange, no gene assigned.
- Guanine <=> in the extracellular space. Guanine exchange, no gene assigned.
- Hydrogen peroxide <=> in the extracellular space. Hydrogen peroxide exchange, no gene assigned.
- H2O <=> in the extracellular space. H2O exchange, no gene assigned.
- Hydrogen sulfide <=> in the extracellular space. Hydrogen sulfide exchange, no gene assigned.
- H+ <=> in the extracellular space. H+ exchange, no gene assigned.
- Bicarbonate <=> in the extracellular space. EX hco3 LPAREN e RPAREN, no gene assigned.
- Hexanesulfonate <=> in the extracellular space. Hexanesulfonate exchange, no gene assigned.
- 3-[(3aS,4S,5R,7aS)-5-hydroxy-7a-methyl-1-oxo-octahydro-1H-indene-4-carboxylate <=> in the extracellular space. EX_hia_e, no gene assigned.
- L-Histidine <=> in the extracellular space. L-Histidine exchange, no gene assigned.
- L histidinylglycine <=> in the extracellular space. L histidinylglycine exchange, no gene assigned.
- L histidinylhistidine <=> in the extracellular space. L histidinylhistidine exchange, no gene assigned.
- Heptanoate <=> in the extracellular space. Heptanoate exchange, no gene assigned.
- Hexanoate (n-C6:0) <=> in the extracellular space. Hexanoate (n-C6:0) exchange, no gene assigned.
- Hypoxanthine <=> in the extracellular space. Hypoxanthine exchange, no gene assigned.
- Isobutyrate <=> in the extracellular space. Isobutyrate exchange, no gene assigned.
- Isocitrate <=> in the extracellular space. Isocitrate exchange, no gene assigned.
- L-Idonate <=> in the extracellular space. L-Idonate exchange, no gene assigned.
- L-Isoleucine <=> in the extracellular space. L-Isoleucine exchange, no gene assigned.
- IMP <=> in the extracellular space. IMP exchange, no gene assigned.
- Indole 3 acetate <=> in the extracellular space. EX ind3ac LPAREN e RPAREN, no gene assigned.
- Indole <=> in the extracellular space. Indole exchange, no gene assigned.
- Myo-Inositol <=> in the extracellular space. Myo-Inositol exchange, no gene assigned.
- Inosine <=> in the extracellular space. Inosine exchange, no gene assigned.
- Potassium <=> in the extracellular space. K+ exchange, no gene assigned.
- Lactose <=> in the extracellular space. Lactose exchange, no gene assigned.
- L-Leucine <=> in the extracellular space. L-Leucine exchange, no gene assigned.
- Leucylleucine <=> in the extracellular space. Exchange reaction for leucylleucine, no gene assigned.
- Linoleic acid (all cis C18:2) n-6 <=> in the extracellular space. Linoleic acid (all cis C18:2) exchange, no gene assigned.
- D-Lysine <=> in the extracellular space. D Lysine exchange, no gene assigned.
- L-Lysine <=> in the extracellular space. L-Lysine exchange, no gene assigned.
- Lysine-glutamine-glycine tripeptide <=> in the extracellular space. EX_lysglugly_e, no gene assigned.
- M-Xylene <=> in the extracellular space. EX m xyl LPAREN e RPAREN, no gene assigned.
- L-Malate <=> in the extracellular space. L-Malate exchange, no gene assigned.
- Maltose <=> in the extracellular space. Maltose exchange, no gene assigned.
- Maltoheptaose <=> in the extracellular space. EX malthp LPAREN e RPAREN, no gene assigned.
- Maltohexaose <=> in the extracellular space. Maltohexaose exchange, no gene assigned.
- Maltotriose <=> in the extracellular space. Maltotriose exchange, no gene assigned.
- Maltotetraose <=> in the extracellular space. Maltotetraose exchange, no gene assigned.
- D-Mannose <=> in the extracellular space. D-Mannose exchange, no gene assigned.
- Melibiose <=> in the extracellular space. Melibiose exchange, no gene assigned.
- Met L ala L C8H16N2O3S <=> in the extracellular space. Met L ala L exchange, no gene assigned.
- D-Methionine <=> in the extracellular space. D-Methionine exchange, no gene assigned.
- L-Methionine <=> in the extracellular space. L-Methionine exchange, no gene assigned.
- L methionine R oxide <=> in the extracellular space. L methionine R oxide exchange, no gene assigned.
- L Methionine S oxide <=> in the extracellular space. L Methionine S oxide exchange, no gene assigned.
- L-methionine-R-sulfoxide <=> in the extracellular space. L-methionine-R-sulfoxide exchange, no gene assigned.
- L-Methionine Sulfoxide <=> in the extracellular space. L-Methionine S-oxide exchange, no gene assigned.
- Magnesium <=> in the extracellular space. Mg exchange, no gene assigned.
- Manganese <=> in the extracellular space. Mn2+ exchange, no gene assigned.
- D-Mannitol 1-phosphate <=> in the extracellular space. D-Mannitol 1-phosphate exchange, no gene assigned.
- D-Mannitol <=> in the extracellular space. D-Mannitol exchange, no gene assigned.
- Molybdate <=> in the extracellular space. Molybdate exchange, no gene assigned.
- Methanesulfonate <=> in the extracellular space. Methanesulfonate exchange, no gene assigned.
- Nitrous oxide <=> in the extracellular space. Nitrous oxide exchange, no gene assigned.
- Nicotinate <=> in the extracellular space. Nicotinate exchange, no gene assigned.
- Ammonium <=> in the extracellular space. Ammonia exchange, no gene assigned.
- NMN <=> in the extracellular space. NMN exchange, no gene assigned.
- Nitrite <=> in the extracellular space. Nitrite exchange, no gene assigned.
- Nitrate <=> in the extracellular space. Nitrate exchange, no gene assigned.
- Nitric oxide <=> in the extracellular space. Nitric oxide exchange, no gene assigned.
- Nonanoate <=> in the extracellular space. Nonanoate exchange, no gene assigned.
- O2 <=> in the extracellular space. O2 exchange, no gene assigned.
- Octanoate (n-C8:0) <=> in the extracellular space. Octanoate (n-C8:0) exchange, no gene assigned.
- D-Ornithine <=> in the extracellular space. Exchange of Ornithine, no gene assigned.
- Ornithine <=> in the extracellular space. Ornithine exchange, no gene assigned.
- Oxalate <=> in the extracellular space. Oxalate exchange, no gene assigned.
- P-methyltoluene <=> in the extracellular space. EX p xyl LPAREN e RPAREN, no gene assigned.
- Phenylacetaldehyde <=> in the extracellular space. Phenylacetaldehyde exchange, no gene assigned.
- Phenylethyl alcohol <=> in the extracellular space. Phenylethyl alcohol exchange, no gene assigned.
- Phenethylamine <=> in the extracellular space. Phenethylamine exchange, no gene assigned.
- Pentanesulfonate <=> in the extracellular space. EX pentso3 LPAREN e RPAREN, no gene assigned.
- L-Phenylalanine <=> in the extracellular space. L-Phenylalanine exchange, no gene assigned.
- 10 Phenyldecanoic acid <=> in the extracellular space. 10 Phenyldecanoic acid exchange, no gene assigned.
- 7 Phenylheptanoic acid <=> in the extracellular space. 7 Phenylheptanoic acid exchange, no gene assigned.
- 6 Phenylhexanoic acid <=> in the extracellular space. 6 Phenylhexanoic acid exchange, no gene assigned.
- Protoheme <=> in the extracellular space. Protoheme exchange, no gene assigned.
- 9 Phenylnonanoic acid <=> in the extracellular space. 9 Phenylnonanoic acid exchange, no gene assigned.
- 8 Phenyloctanoic acid <=> in the extracellular space. 8 Phenyloctanoic acid exchange, no gene assigned.
- 5 phenylvaleric acid <=> in the extracellular space. 5 phenylvaleric acid exchange, no gene assigned.
- Phosphate <=> in the extracellular space. Phosphate exchange, no gene assigned.
- (R)-Pantothenate <=> in the extracellular space. (R)-Pantothenate exchange, no gene assigned.
- Propionate (n-C3:0) <=> in the extracellular space. Propionate exchange, no gene assigned.
- Propanoyl phosphate <=> in the extracellular space. Propanoyl phosphate exchange, no gene assigned.
- 1-Propanol <=> in the extracellular space. Propanol exchange, no gene assigned.
- L-Proline <=> in the extracellular space. L-Proline exchange, no gene assigned.
- L-Prolinylglycine <=> in the extracellular space. L-Prolinylglycine exchange, no gene assigned.
- Psicoselysine <=> in the extracellular space. Psicoselysine exchange, no gene assigned.
- Pentanoate <=> in the extracellular space. Pentanoate exchange, no gene assigned.
- Putrescine <=> in the extracellular space. Putrescine exchange, no gene assigned.
- Petroselaidic acid <=> in the extracellular space. Petroselaidic acid exchange, no gene assigned.
- Pyoverdine P putida specific <=> in the extracellular space. Pyoverdine  P putida specific  exchange, no gene assigned.
- Pyruvate <=> in the extracellular space. Pyruvate exchange, no gene assigned.
- Raffinose <=> in the extracellular space. Raffinose exchange, no gene assigned.
- D-Ribose <=> in the extracellular space. D-Ribose exchange, no gene assigned.
- Riboflavin C17H20N4O6 <=> in the extracellular space. Riboflavin exchange, no gene assigned.
- L-Rhamnose <=> in the extracellular space. L-Rhamnose exchange, no gene assigned.
- Salmochelin-S4 <=> in the extracellular space. Salmochelin S4 exchange, no gene assigned.
- Salmochelin-S4-Fe-III <=> in the extracellular space. Salmochelin S4 Fe III exchange, no gene assigned.
- D-Sorbitol <=> in the extracellular space. D-Sorbitol exchange, no gene assigned.
- Selenate <=> in the extracellular space. Selenate exchange, no gene assigned.
- L-Serine <=> in the extracellular space. L-Serine exchange, no gene assigned.
- Serine-glutamine-glycine tripeptide <=> in the extracellular space. EX_serglugly_e, no gene assigned.
- Shikimate <=> in the extracellular space. Shikimate exchange, no gene assigned.
- Selenite <=> in the extracellular space. Selenite exchange, no gene assigned.
- Sulfite <=> in the extracellular space. Sulfite exchange, no gene assigned.
- Sulfate <=> in the extracellular space. Sulfate exchange, no gene assigned.
- Spermidine <=> in the extracellular space. Spermidine exchange, no gene assigned.
- Staphyloferrin A <=> in the extracellular space. EX_stfrnA_e, no gene assigned.
- Sucrose <=> in the extracellular space. Sucrose exchange, no gene assigned.
- D-tartrate <=> in the extracellular space. D-tartrate exchange, no gene assigned.
- Taurine <=> in the extracellular space. Taurine exchange, no gene assigned.
- Thiocyanate <=> in the extracellular space. Thiocyanate exchange, no gene assigned.
- Tetrathionate <=> in the extracellular space. Tetrathionate exchange, no gene assigned.
- Thiamin <=> in the extracellular space. Thiamin exchange, no gene assigned.
- L-Threonine <=> in the extracellular space. L-Threonine exchange, no gene assigned.
- Thymine <=> in the extracellular space. Thymine exchange, no gene assigned.
- 2 4 6 Trinitrotoluene <=> in the extracellular space. 2 4 6 Trinitrotoluene exchange, no gene assigned.
- Toluene <=> in the extracellular space. EX tol LPAREN e RPAREN, no gene assigned.
- Trehalose <=> in the extracellular space. Trehalose exchange, no gene assigned.
- L-Tryptophan <=> in the extracellular space. L-Tryptophan exchange, no gene assigned.
- Thiosulfate <=> in the extracellular space. Thiosulfate exchange, no gene assigned.
- L-Tyrosine <=> in the extracellular space. L-Tyrosine exchange, no gene assigned.
- UDP-N-acetyl-3-O-(1-carboxyvinyl)-D-glucosamine <=> in the extracellular space. EX_uaccg_e, no gene assigned.
- Undecaprenyl phosphate <=> in the extracellular space. Undecaprenyl phosphate exchange, no gene assigned.
- UMP <=> in the extracellular space. UMP exchange, no gene assigned.
- Uracil <=> in the extracellular space. Uracil exchange, no gene assigned.
- Urea <=> in the extracellular space. Urea exchange, no gene assigned.
- Uridine <=> in the extracellular space. Uridine exchange, no gene assigned.
- D Valine <=> in the extracellular space. D Valine exchange, no gene assigned.
- L-Valine <=> in the extracellular space. L-Valine exchange, no gene assigned.
- Vanillin <=> in the extracellular space. EX vanln LPAREN e RPAREN, no gene assigned.
- Vanillate <=> in the extracellular space. EX vanlt LPAREN e RPAREN, no gene assigned.
- Xanthine <=> in the extracellular space. Xanthine exchange, no gene assigned.
- Xanthosine 5'-phosphate <=> in the extracellular space. Xanthosine 5'-phosphate exchange, no gene assigned.
- Xanthosine <=> in the extracellular space. Xanthosine exchange, no gene assigned.
- D-Xylose <=> in the extracellular space. D-Xylose exchange, no gene assigned.
- Zinc <=> in the extracellular space. Zinc exchange, no gene assigned.

Genes: XPB93327_1, XPB92734_1, XPB94511_1, XPB95536_1, XPB93168_1, XPB92967_1, XPB93981_1, XPB94972_1, XPB96250_1, XPB96560_1, XPB93976_1